Glycerolipid metabolism in an organism or community that the file does not name (part 4 of 4)
Subsystem of photoautotrophy (WiFuchs/cvmax), a genome-scale metabolic model of an organism or community that the file does not name. It holds 338 reactions and 33 genes.
The model file names no subsystems; reactions are grouped by the subsystem or pathway that their identifiers have in BiGG, VMH, KEGG or MetaCyc, so a group may be only a fragment of its pathway.

- Digalactosyldiacylglycerol (1-(9Z,12Z,15Z)-octadecatrienoyl,2-(4Z,7Z,10Z,13Z)-hexadecatetraenoyl, 18:3(9Z,12Z,15Z)/16:4(4Z,7Z,10Z,13Z)) + H2O => D-Galactose + Monogalactosyldiacylglycerol (1-(9Z,12Z,15Z)-octadecatrienoyl,2-(4Z,7Z,10Z,13Z)-hexadecatetraenoyl, 18:3(9Z,12Z,15Z)/16:4(4Z,7Z,10Z,13Z)) in the chloroplast. digalactosyl-diacylglycerol galactohydrolase (18:3(9Z,12Z,15Z)/16:4(4Z,7Z,10Z,13Z)), encoded by augustus_masked_Scaffold_151-abinit-gene-0.1 or maker_Scaffold_78-snap-gene-0.313.
- Digalactosyldiacylglycerol (1-(9Z,12Z,15Z)-octadecatrienoyl,2-(4Z,7Z,10Z)-hexadecatrienoyl, 18:3(9Z,12Z,15Z)/16:3(4Z,7Z,10Z)) + H2O => D-Galactose + Monogalactosyldiacylglycerol (1-(9Z,12Z,15Z)-octadecatrienoyl,2-(4Z,7Z,10Z)-hexadecatrienoyl, 18:3(9Z,12Z,15Z)/16:3(4Z,7Z,10Z)) in the chloroplast. digalactosyl-diacylglycerol galactohydrolase (18:3(9Z,12Z,15Z)/16:3(4Z,7Z,10Z)), encoded by augustus_masked_Scaffold_151-abinit-gene-0.1 or maker_Scaffold_78-snap-gene-0.313.
- Digalactosyldiacylglycerol (1-(9Z)-octadecenoyl,2-(7Z,10Z)-hexadecadienoyl, 18:1(9Z)/16:2(7Z,10Z)) + H2O => D-Galactose + Monogalactosyldiacylglycerol (1-(9Z)-octadecenoyl,2-(7Z,10Z)-hexadecadienoyl, 18:1(9Z)/16:2(7Z,10Z)) in the chloroplast. digalactosyl-diacylglycerol galactohydrolase (18:1(9Z)/16:2(7Z,10Z)), encoded by augustus_masked_Scaffold_151-abinit-gene-0.1 or maker_Scaffold_78-snap-gene-0.313.
- Digalactosyldiacylglycerol (1-(9Z)-octadecenoyl,2-(7Z,10Z)-hexadecadienoyl, 18:1(9Z)/16:2(7Z,10Z)) + 2 Reduced ferredoxin + 2 H+ + O2 => Digalactosyldiacylglycerol (1-(9Z)-octadecenoyl,2-(7Z,10Z,13Z)-hexadecatrienoyl, 18:1(9Z)/16:3(7Z,10Z,13Z)) + 2 Oxidized ferredoxin + 2 H2O in the chloroplast. omega-3 desaturase (18:1(9Z)/16:3(7Z,10Z,13Z)) (DGDG), encoded by maker_Scaffold_1346-augustus-gene-0.80.
- Digalactosyldiacylglycerol (1-(9Z)-octadecenoyl,2-(7Z,10Z,13Z)-hexadecatrienoyl, 18:1(9Z)/16:3(7Z,10Z,13Z)) + H2O => D-Galactose + Monogalactosyldiacylglycerol (1-(9Z)-octadecenoyl,2-(7Z,10Z,13Z)-hexadecatrienoyl, 18:1(9Z)/16:3(7Z,10Z,13Z)) in the chloroplast. digalactosyl-diacylglycerol galactohydrolase (18:1(9Z)/16:3(7Z,10Z,13Z)), encoded by augustus_masked_Scaffold_151-abinit-gene-0.1 or maker_Scaffold_78-snap-gene-0.313.
- Digalactosyldiacylglycerol (1-(9Z)-octadecenoyl,2-(7Z,10Z,13Z)-hexadecatrienoyl, 18:1(9Z)/16:3(7Z,10Z,13Z)) + 2 Reduced ferredoxin + 2 H+ + O2 => Digalactosyldiacylglycerol (1-(9Z,12Z)-octadecadienoyl,2-(7Z,10Z,13Z)-hexadecatrienoyl, 18:2(9Z,12Z)/16:3(7Z,10Z,13Z)) + 2 Oxidized ferredoxin + 2 H2O in the chloroplast. omega-6 desaturase (18:2(9Z,12Z)/16:3(7Z,10Z,13Z)) (DGDG), encoded by maker_Scaffold_1346-augustus-gene-0.80.
- Digalactosyldiacylglycerol (1-(9Z,12Z)-octadecadienoyl,2-(7Z,10Z,13Z)-hexadecatrienoyl, 18:2(9Z,12Z)/16:3(7Z,10Z,13Z)) + H2O => D-Galactose + Monogalactosyldiacylglycerol (1-(9Z,12Z)-octadecadienoyl,2-(7Z,10Z,13Z)-hexadecatrienoyl, 18:2(9Z,12Z)/16:3(7Z,10Z,13Z)) in the chloroplast. digalactosyl-diacylglycerol galactohydrolase (18:2(9Z,12Z)/16:3(7Z,10Z,13Z)), encoded by augustus_masked_Scaffold_151-abinit-gene-0.1 or maker_Scaffold_78-snap-gene-0.313.
- Digalactosyldiacylglycerol (1-(9Z,12Z)-octadecadienoyl,2-(7Z,10Z,13Z)-hexadecatrienoyl, 18:2(9Z,12Z)/16:3(7Z,10Z,13Z)) + 2 Reduced ferredoxin + 2 H+ + O2 => Digalactosyldiacylglycerol (1-(9Z,12Z,15Z)-octadecatrienoyl,2-(7Z,10Z,13Z)-hexadecatrienoyl, 18:3(9Z,12Z,15Z)/16:3(7Z,10Z,13Z)) + 2 Oxidized ferredoxin + 2 H2O in the chloroplast. omega-3 desaturase (18:3(9Z,12Z,15Z)/16:3(7Z,10Z,13Z)) (DGDG), encoded by maker_Scaffold_1346-augustus-gene-0.80.
- Digalactosyldiacylglycerol (1-(9Z,12Z,15Z)-octadecatrienoyl,2-(7Z,10Z,13Z)-hexadecatrienoyl, 18:3(9Z,12Z,15Z)/16:3(7Z,10Z,13Z)) + H2O => D-Galactose + Monogalactosyldiacylglycerol (1-(9Z,12Z,15Z)-octadecatrienoyl,2-(7Z,10Z,13Z)-hexadecatrienoyl, 18:3(9Z,12Z,15Z)/16:3(7Z,10Z,13Z)) in the chloroplast. digalactosyl-diacylglycerol galactohydrolase (18:3(9Z,12Z,15Z)/16:3(7Z,10Z,13Z)), encoded by augustus_masked_Scaffold_151-abinit-gene-0.1 or maker_Scaffold_78-snap-gene-0.313.
- Digalactosyldiacylglycerol (1-(9Z,12Z,15Z)-octadecatrienoyl,2-(7Z,10Z,13Z)-hexadecatrienoyl, 18:3(9Z,12Z,15Z)/16:3(7Z,10Z,13Z)) + 2 Reduced ferredoxin + 2 H+ + O2 => Digalactosyldiacylglycerol (1-(9Z,12Z,15Z)-octadecatrienoyl,2-(4Z,7Z,10Z,13Z)-hexadecatetraenoyl, 18:3(9Z,12Z,15Z)/16:4(4Z,7Z,10Z,13Z)) + 2 Oxidized ferredoxin + 2 H2O in the chloroplast. omega-3 desaturase (18:3(9Z,12Z,15Z)/16:4(4Z,7Z,10Z,13Z)) (DGDG), encoded by maker_Scaffold_1346-augustus-gene-0.80.
- Digalactosyldiacylglycerol (1-(9Z)-octadecenoyl,2-(7Z,10Z)-hexadecadienoyl, 18:1(9Z)/16:2(7Z,10Z)) + 2 Reduced ferredoxin + 2 H+ + O2 => Digalactosyldiacylglycerol (1-(9Z,12Z)-octadecadienoyl,2-(7Z,10Z)-hexadecadienoyl, 18:2(9Z,12Z)/16:2(7Z,10Z)) + 2 Oxidized ferredoxin + 2 H2O in the chloroplast. omega-6 desaturase (18:2(9Z,12Z)/16:2(7Z,10Z)) (DGDG), encoded by maker_Scaffold_1346-augustus-gene-0.80.
- Digalactosyldiacylglycerol (1-(9Z,12Z)-octadecadienoyl,2-(7Z,10Z)-hexadecadienoyl, 18:2(9Z,12Z)/16:2(7Z,10Z)) + 2 Reduced ferredoxin + 2 H+ + O2 => Digalactosyldiacylglycerol (1-(9Z,12Z)-octadecadienoyl,2-(4Z,7Z,10Z)-hexadecatrienoyl, 18:2(9Z,12Z)/16:3(4Z,7Z,10Z)) + 2 Oxidized ferredoxin + 2 H2O in the chloroplast. digalatcosyldiacylglycerol 16-carbon delta4-desaturase (18:2(9Z,12Z)/16:3(4Z,7Z,10Z)), encoded by maker_Scaffold_1065-augustus-gene-0.34 or augustus_masked_Scaffold_724-abinit-gene-0.14 or augustus_masked_Scaffold_10-abinit-gene-0.1.
- Digalactosyldiacylglycerol (1-(9Z,12Z)-octadecadienoyl,2-(7Z,10Z)-hexadecadienoyl, 18:2(9Z,12Z)/16:2(7Z,10Z)) + H2O => D-Galactose + Monogalactosyldiacylglycerol (1-(9Z,12Z)-octadecadienoyl,2-(7Z,10Z)-hexadecadienoyl, 18:2(9Z,12Z)/16:2(7Z,10Z)) in the chloroplast. digalactosyl-diacylglycerol galactohydrolase (18:2(9Z,12Z)/16:2(7Z,10)), encoded by augustus_masked_Scaffold_151-abinit-gene-0.1 or maker_Scaffold_78-snap-gene-0.313.
- Digalactosyldiacylglycerol (1-(9Z,12Z)-octadecadienoyl,2-(7Z,10Z)-hexadecadienoyl, 18:2(9Z,12Z)/16:2(7Z,10Z)) + 2 Reduced ferredoxin + 2 H+ + O2 => Digalactosyldiacylglycerol (1-(9Z,12Z)-octadecadienoyl,2-(7Z,10Z,13Z)-hexadecatrienoyl, 18:2(9Z,12Z)/16:3(7Z,10Z,13Z)) + 2 Oxidized ferredoxin + 2 H2O in the chloroplast. omega-3 desaturase (18:2(9Z,12Z)/16:3(7Z,10Z,13Z)) (DGDG), encoded by maker_Scaffold_1346-augustus-gene-0.80.
- Digalactosyldiacylglycerol (1-(9Z,12Z)-octadecadienoyl,2-(7Z,10Z)-hexadecadienoyl, 18:2(9Z,12Z)/16:2(7Z,10Z)) + 2 Reduced ferredoxin + 2 H+ + O2 => Digalactosyldiacylglycerol (1-(9Z,12Z,15Z)-octadecatrienoyl,2-(7Z,10Z)-hexadecadienoyl, 18:3(9Z,12Z,15Z)/16:2(7Z,10Z)) + 2 Oxidized ferredoxin + 2 H2O in the chloroplast. omega-3 desaturase (18:3(9Z,12Z,15Z)/16:2(7Z,10Z)) (DGDG), encoded by maker_Scaffold_1346-augustus-gene-0.80.
- Digalactosyldiacylglycerol (1-(9Z,12Z,15Z)-octadecatrienoyl,2-(7Z,10Z)-hexadecadienoyl, 18:3(9Z,12Z,15Z)/16:2(7Z,10Z)) + 2 Reduced ferredoxin + 2 H+ + O2 => Digalactosyldiacylglycerol (1-(9Z,12Z,15Z)-octadecatrienoyl,2-(4Z,7Z,10Z)-hexadecatrienoyl, 18:3(9Z,12Z,15Z)/16:3(4Z,7Z,10Z)) + 2 Oxidized ferredoxin + 2 H2O in the chloroplast. digalatcosyldiacylglycerol 16-carbon delta4-desaturase (18:3(9Z,12Z,15Z)/16:3(4Z,7Z,10Z)), encoded by maker_Scaffold_1065-augustus-gene-0.34 or augustus_masked_Scaffold_724-abinit-gene-0.14 or augustus_masked_Scaffold_10-abinit-gene-0.1.
- Digalactosyldiacylglycerol (1-(9Z,12Z,15Z)-octadecatrienoyl,2-(7Z,10Z)-hexadecadienoyl, 18:3(9Z,12Z,15Z)/16:2(7Z,10Z)) + H2O => D-Galactose + Monogalactosyldiacylglycerol (1-(9Z,12Z,15Z)-octadecatrienoyl,2-(7Z,10Z)-hexadecadienoyl, 18:3(9Z,12Z,15Z)/16:2(7Z,10Z)) in the chloroplast. digalactosyl-diacylglycerol galactohydrolase (18:3(9Z,12Z,15Z)/16:2(7Z,10)), encoded by augustus_masked_Scaffold_151-abinit-gene-0.1 or maker_Scaffold_78-snap-gene-0.313.
- Digalactosyldiacylglycerol (1-(9Z,12Z,15Z)-octadecatrienoyl,2-(7Z,10Z)-hexadecadienoyl, 18:3(9Z,12Z,15Z)/16:2(7Z,10Z)) + 2 Reduced ferredoxin + 2 H+ + O2 => Digalactosyldiacylglycerol (1-(9Z,12Z,15Z)-octadecatrienoyl,2-(7Z,10Z,13Z)-hexadecatrienoyl, 18:3(9Z,12Z,15Z)/16:3(7Z,10Z,13Z)) + 2 Oxidized ferredoxin + 2 H2O in the chloroplast. omega-3 desaturase (18:3(9Z,12Z,15Z)/16:3(7Z,10Z,13Z)) (DGDG), encoded by maker_Scaffold_1346-augustus-gene-0.80.
- Digalactosyldiacylglycerol (1-(9Z)-octadecenoyl,2-(7Z)-hexadecenoyl, 18:1(9Z)/16:1(7Z)) + 2 Reduced ferredoxin + 2 H+ + O2 => Digalactosyldiacylglycerol (1-(9Z,12Z)-octadecadienoyl,2-(7Z)-hexadecenoyl, 18:2(9Z,12Z)/16:1(7Z)) + 2 Oxidized ferredoxin + 2 H2O in the chloroplast. omega-6 desaturase (18:2(9Z,12Z)/16:1(7Z)) (DGDG), encoded by maker_Scaffold_1346-augustus-gene-0.80.
- Digalactosyldiacylglycerol (1-(9Z,12Z)-octadecadienoyl,2-(7Z)-hexadecenoyl, 18:2(9Z,12Z)/16:1(7Z)) + H2O => D-Galactose + Monogalactosyldiacylglycerol (1-(9Z,12Z)-octadecadienoyl,2-(7Z)-hexadecenoyl, 18:2(9Z,12Z)/16:1(7Z)) in the chloroplast. digalactosyl-diacylglycerol galactohydrolase (18:2(9Z,12Z)/16:1(7Z)), encoded by augustus_masked_Scaffold_151-abinit-gene-0.1 or maker_Scaffold_78-snap-gene-0.313.
- Digalactosyldiacylglycerol (1-(9Z,12Z)-octadecadienoyl,2-(7Z)-hexadecenoyl, 18:2(9Z,12Z)/16:1(7Z)) + 2 Reduced ferredoxin + 2 H+ + O2 => Digalactosyldiacylglycerol (1-(9Z,12Z)-octadecadienoyl,2-(7Z,10Z)-hexadecadienoyl, 18:2(9Z,12Z)/16:2(7Z,10Z)) + 2 Oxidized ferredoxin + 2 H2O in the chloroplast. omega-6 desaturase (18:2(9Z,12Z)/16:2(7Z,10Z)) (DGDG), encoded by maker_Scaffold_1346-augustus-gene-0.80.
- Digalactosyldiacylglycerol (1-(9Z)-octadecenoyl,2-hexadecanoyl, 18:1(9Z)/16:0) + H2O => D-Galactose + Monogalactosyldiacylglycerol (1-(9Z)-octadecenoyl,2-hexadecanoyl, 18:1(9Z)/16:0) in the chloroplast. digalactosyl-diacylglycerol galactohydrolase (18:1(9Z)/16:0), encoded by augustus_masked_Scaffold_151-abinit-gene-0.1 or maker_Scaffold_78-snap-gene-0.313.
- 2 Reduced ferredoxin + 2 H+ + Monogalactosyldiacylglycerol (1-(9Z)-octadecenoyl,2-hexadecanoyl, 18:1(9Z)/16:0) + O2 => 2 Oxidized ferredoxin + 2 H2O + Monogalactosyldiacylglycerol (1-(9Z)-octadecenoyl,2-(7Z)-hexadecenoyl, 18:1(9Z)/16:1(7Z)) in the chloroplast. monogalatcosyldiacylglycerol palmitate delta7-desaturase (18:1(9Z)/16:1(7Z)), encoded by maker_Scaffold_875-augustus-gene-0.215.
- 2 Reduced ferredoxin + 2 H+ + Monogalactosyldiacylglycerol (1-(9Z)-octadecenoyl,2-hexadecanoyl, 18:1(9Z)/16:0) + O2 => 2 Oxidized ferredoxin + 2 H2O + Monogalactosyldiacylglycerol (1-(9Z,12Z)-octadecadienoyl,2-hexadecanoyl, 18:2(9Z,12Z)/16:0) in the chloroplast. omega-6 desaturase (18:2(9Z,12Z)/16:0) (MGDG), encoded by maker_Scaffold_1346-augustus-gene-0.80.
- 2 Reduced ferredoxin + 2 H+ + Monogalactosyldiacylglycerol (1-(9Z,12Z)-octadecadienoyl,2-hexadecanoyl, 18:2(9Z,12Z)/16:0) + O2 => 2 Oxidized ferredoxin + 2 H2O + Monogalactosyldiacylglycerol (1-(9Z,12Z)-octadecadienoyl,2-(7Z)-hexadecenoyl, 18:2(9Z,12Z)/16:1(7Z)) in the chloroplast. monogalatcosyldiacylglycerol palmitate delta7-desaturase (18:2(9Z,12Z)/16:1(7Z)), encoded by maker_Scaffold_875-augustus-gene-0.215.
- 2 Reduced ferredoxin + 2 H+ + Monogalactosyldiacylglycerol (1-(9Z,12Z)-octadecadienoyl,2-hexadecanoyl, 18:2(9Z,12Z)/16:0) + O2 => 2 Oxidized ferredoxin + 2 H2O + Monogalactosyldiacylglycerol (1-(9Z,12Z,15Z)-octadecatrienoyl,2-hexadecanoyl, 18:3(9Z,12Z,15Z)/16:0) in the chloroplast. omega-3 desaturase (18:3(9Z,12Z,15Z)/16:0) (MGDG), encoded by maker_Scaffold_1346-augustus-gene-0.80.
- Digalactosyldiacylglycerol (1-(9Z)-octadecenoyl,2-hexadecanoyl, 18:1(9Z)/16:0) + 2 Reduced ferredoxin + 2 H+ + O2 => Digalactosyldiacylglycerol (1-(9Z,12Z)-octadecadienoyl,2-hexadecanoyl, 18:2(9Z,12Z)/16:0) + 2 Oxidized ferredoxin + 2 H2O in the chloroplast. omega-6 desaturase (18:2(9Z,12Z)/16:0) (DGDG), encoded by maker_Scaffold_1346-augustus-gene-0.80.
- Digalactosyldiacylglycerol (1-(9Z,12Z)-octadecadienoyl,2-hexadecanoyl, 18:2(9Z,12Z)/16:0) + 2 Reduced ferredoxin + 2 H+ + O2 => Digalactosyldiacylglycerol (1-(9Z,12Z)-octadecadienoyl,2-(7Z)-hexadecenoyl, 18:2(9Z,12Z)/16:1(7Z)) + 2 Oxidized ferredoxin + 2 H2O in the chloroplast. digalatcosyldiacylglycerol palmitate delta7-desaturase (18:2(9Z,12Z)/16:1(7Z)), encoded by (maker_Scaffold_875-augustus-gene-0.215 and maker_Scaffold_1065-augustus-gene-0.34) or (maker_Scaffold_875-augustus-gene-0.215 and augustus_masked_Scaffold_10-abinit-gene-0.1) or (maker_Scaffold_875-augustus-gene-0.215 and augustus_masked_Scaffold_116-abinit-gene-0.3) or (maker_Scaffold_875-augustus-gene-0.215 and augustus_masked_Scaffold_724-abinit-gene-0.14).
- Digalactosyldiacylglycerol (1-(9Z,12Z)-octadecadienoyl,2-hexadecanoyl, 18:2(9Z,12Z)/16:0) + H2O => D-Galactose + Monogalactosyldiacylglycerol (1-(9Z,12Z)-octadecadienoyl,2-hexadecanoyl, 18:2(9Z,12Z)/16:0) in the chloroplast. digalactosyl-diacylglycerol galactohydrolase (18:2(9Z,12Z)/16:0), encoded by augustus_masked_Scaffold_151-abinit-gene-0.1 or maker_Scaffold_78-snap-gene-0.313.
- Digalactosyldiacylglycerol (1-(9Z,12Z)-octadecadienoyl,2-hexadecanoyl, 18:2(9Z,12Z)/16:0) + 2 Reduced ferredoxin + 2 H+ + O2 => Digalactosyldiacylglycerol (1-(9Z,12Z,15Z)-octadecatrienoyl,2-hexadecanoyl, 18:3(9Z,12Z,15Z)/16:0) + 2 Oxidized ferredoxin + 2 H2O in the chloroplast. omega-3 desaturase (18:3(9Z,12Z,15Z)/16:0) (DGDG), encoded by maker_Scaffold_1346-augustus-gene-0.80.
- Digalactosyldiacylglycerol (1-(9Z,12Z,15Z)-octadecatrienoyl,2-hexadecanoyl, 18:3(9Z,12Z,15Z)/16:0) + H2O => D-Galactose + Monogalactosyldiacylglycerol (1-(9Z,12Z,15Z)-octadecatrienoyl,2-hexadecanoyl, 18:3(9Z,12Z,15Z)/16:0) in the chloroplast. digalactosyl-diacylglycerol galactohydrolase (18:3(9Z,12Z,15Z)/16:0), encoded by augustus_masked_Scaffold_151-abinit-gene-0.1 or maker_Scaffold_78-snap-gene-0.313.
- 1,2-Diacyl-sn-glycerol (1-(9Z)-octadecenoyl,2-hexadecanoyl, 18:1(9Z)/16:0) + UDP-6-sulfoquinovose => H+ + Sulfoquinovosyldiacylglycerol (1-(9Z)-octadecenoyl,2-hexadecanoyl, 18:1(9Z)/16:0) + UDP in the chloroplast. sulfolipid synthase (18:1(9Z)/16:0), encoded by maker_Scaffold_474-snap-gene-0.114.
- 2 Reduced ferredoxin + 2 H+ + O2 + Sulfoquinovosyldiacylglycerol (1-(9Z)-octadecenoyl,2-hexadecanoyl, 18:1(9Z)/16:0) => 2 Oxidized ferredoxin + 2 H2O + Sulfoquinovosyldiacylglycerol (1-(9Z,12Z)-octadecadienoyl,2-hexadecanoyl, 18:2(9Z,12Z)/16:0) in the chloroplast. omega-6 desaturase (18:2(9Z,12Z)/16:0) (SQDG), encoded by maker_Scaffold_1346-augustus-gene-0.80.
- 2 Reduced ferredoxin + 2 H+ + O2 + Sulfoquinovosyldiacylglycerol (1-(9Z,12Z)-octadecadienoyl,2-hexadecanoyl, 18:2(9Z,12Z)/16:0) => 2 Oxidized ferredoxin + 2 H2O + Sulfoquinovosyldiacylglycerol (1-(9Z,12Z,15Z)-octadecatrienoyl,2-hexadecanoyl, 18:3(9Z,12Z,15Z)/16:0) in the chloroplast. omega-3 desaturase (18:3(9Z,12Z,15Z)/16:0) (SQDG), encoded by maker_Scaffold_1346-augustus-gene-0.80.
- 1-octadec-9-enoyl-sn-glycerol 3-phosphate + cis-hexadec-9-enoyl-[acyl-carrier protein] ((9Z)-n-C16:1) => acyl carrier protein + 1-(9Z)-octadecenoyl,2-(9Z)-hexadecenoyl-sn-glycerol 3-phosphate in the chloroplast. 1-octadec-9-enoyl-sn-glycerol 3-phosphateO-acyltransferase ((9Z)-C16:1) (ACP substrate), encoded by maker_Scaffold_1801-augustus-gene-0.22 and maker_Scaffold_3256-snap-gene-0.9.
- H2O + 1-(9Z)-octadecenoyl,2-(9Z)-hexadecenoyl-sn-glycerol 3-phosphate => 1,2-Diacyl-sn-glycerol (1-(9Z)-octadecenoyl,2-(9Z)-hexadecenoyl, 18:1(9Z)/16:1(9Z)) + Phosphate in the chloroplast. phosphatidate phosphatase (18:1(9Z)/16:1(9Z)), encoded by maker_Scaffold_1521-augustus-gene-0.24 or maker_Scaffold_1571-augustus-gene-0.57.
- 1,2-Diacyl-sn-glycerol (1-(9Z)-octadecenoyl,2-(9Z)-hexadecenoyl, 18:1(9Z)/16:1(9Z)) + ATP => ADP + H+ + 1-(9Z)-octadecenoyl,2-(9Z)-hexadecenoyl-sn-glycerol 3-phosphate in the chloroplast. diacylglycerol kinase (18:1(9Z)/16:1(9Z)), encoded by maker_Scaffold_1614-snap-gene-0.26 or maker_Scaffold_1527-augustus-gene-0.24.
- 1,2-Diacyl-sn-glycerol (1-(9Z)-octadecenoyl,2-(9Z)-hexadecenoyl, 18:1(9Z)/16:1(9Z)) + UDP-galactose => H+ + Monogalactosyldiacylglycerol (1-(9Z)-octadecenoyl,2-(9Z)-hexadecenoyl, 18:1(9Z)/16:1(9Z)) + UDP in the chloroplast. monogalactosyldiacylglycerol synthase (18:1(9Z)/16:1(9Z)), encoded by GL433847.1.100.
- Monogalactosyldiacylglycerol (1-(9Z)-octadecenoyl,2-(9Z)-hexadecenoyl, 18:1(9Z)/16:1(9Z)) + UDP-galactose => Digalactosyldiacylglycerol (1-(9Z)-octadecenoyl,2-(9Z)-hexadecenoyl, 18:1(9Z)/16:1(9Z)) + H+ + UDP in the chloroplast. digalactosyldiacylglycerol synthase (18:1(9Z)/16:1(9Z)), encoded by augustus_masked_Scaffold_852-abinit-gene-0.3.
- Digalactosyldiacylglycerol (1-(9Z)-octadecenoyl,2-(9Z)-hexadecenoyl, 18:1(9Z)/16:1(9Z)) + H2O => D-Galactose + Monogalactosyldiacylglycerol (1-(9Z)-octadecenoyl,2-(9Z)-hexadecenoyl, 18:1(9Z)/16:1(9Z)) in the chloroplast. digalactosyl-diacylglycerol galactohydrolase (18:1(9Z)/16:1(9Z)), encoded by augustus_masked_Scaffold_151-abinit-gene-0.1 or maker_Scaffold_78-snap-gene-0.313.
- 2 Reduced ferredoxin + 2 H+ + Monogalactosyldiacylglycerol (1-(9Z)-octadecenoyl,2-(9Z)-hexadecenoyl, 18:1(9Z)/16:1(9Z)) + O2 => 2 Oxidized ferredoxin + 2 H2O + Monogalactosyldiacylglycerol (1-(9Z,12Z)-octadecadienoyl,2-(9Z)-hexadecenoyl, 18:2(9Z,12Z)/16:1(9Z)) in the chloroplast. omega-6 desaturase (18:2(9Z,12Z)/16:1(9Z)) (MGDG), encoded by maker_Scaffold_1346-augustus-gene-0.80.
- Digalactosyldiacylglycerol (1-(9Z)-octadecenoyl,2-(9Z)-hexadecenoyl, 18:1(9Z)/16:1(9Z)) + 2 Reduced ferredoxin + 2 H+ + O2 => Digalactosyldiacylglycerol (1-(9Z,12Z)-octadecadienoyl,2-(9Z)-hexadecenoyl, 18:2(9Z,12Z)/16:1(9Z)) + 2 Oxidized ferredoxin + 2 H2O in the chloroplast. omega-6 desaturase (18:2(9Z,12Z)/16:1(9Z)) (DGDG), encoded by maker_Scaffold_1346-augustus-gene-0.80.
- Digalactosyldiacylglycerol (1-(9Z,12Z)-octadecadienoyl,2-(9Z)-hexadecenoyl, 18:2(9Z,12Z)/16:1(9Z)) + H2O => D-Galactose + Monogalactosyldiacylglycerol (1-(9Z,12Z)-octadecadienoyl,2-(9Z)-hexadecenoyl, 18:2(9Z,12Z)/16:1(9Z)) in the chloroplast. digalactosyl-diacylglycerol galactohydrolase (18:2(9Z,12Z)/16:1(9Z)), encoded by augustus_masked_Scaffold_151-abinit-gene-0.1 or maker_Scaffold_78-snap-gene-0.313.
- 1-octadec-9-enoyl-sn-glycerol 3-phosphate + cis-octadec-11-enoyl-[acyl-carrier protein] ((11Z)-n-C18:1) => acyl carrier protein + 1-(9Z)-octadecenoyl,2-(11Z)-octadecenoyl-sn-glycerol 3-phosphate in the chloroplast. 1-octadec-9-enoyl-sn-glycerol 3-phosphateO-acyltransferase ((11Z)-C18:1) (ACP substrate), encoded by maker_Scaffold_1801-augustus-gene-0.22 and maker_Scaffold_3256-snap-gene-0.9.
- H2O + 1-(9Z)-octadecenoyl,2-(11Z)-octadecenoyl-sn-glycerol 3-phosphate => 1,2-Diacyl-sn-glycerol (1-(9Z)-octadecenoyl,2-(11Z)-octadecenoyl, 18:1(9Z)/18:1(11Z)) + Phosphate in the chloroplast. phosphatidate phosphatase (18:1(9Z)/18:1(11Z)), chloroplast, encoded by maker_Scaffold_1521-augustus-gene-0.24 or maker_Scaffold_1571-augustus-gene-0.57.
- 1,2-Diacyl-sn-glycerol (1-(9Z)-octadecenoyl,2-(11Z)-octadecenoyl, 18:1(9Z)/18:1(11Z)) + ATP => ADP + H+ + 1-(9Z)-octadecenoyl,2-(11Z)-octadecenoyl-sn-glycerol 3-phosphate in the chloroplast. diacylglycerol kinase (18:1(9Z)/18:1(11Z)), chloroplast, encoded by maker_Scaffold_1614-snap-gene-0.26 or maker_Scaffold_1527-augustus-gene-0.24.
- 1-octadec-9-enoyl-sn-glycerol 3-phosphate + cis-octadec-9-enoyl-[acyl-carrier protein] ((9Z)-n-C18:1) => acyl carrier protein + 1,2-di-(9Z)-octadecenoyl-sn-glycerol 3-phosphate in the chloroplast. 1-octadec-9-enoyl-sn-glycerol 3-phosphateO-acyltransferase ((9Z)-C18:1) (ACP substrate), encoded by maker_Scaffold_1801-augustus-gene-0.22 and maker_Scaffold_3256-snap-gene-0.9.
- H2O + 1,2-di-(9Z)-octadecenoyl-sn-glycerol 3-phosphate => 1,2-Diacyl-sn-glycerol (1,2-di-(9Z)-octadecenoyl, 18:1(9Z)/18:1(9Z)) + Phosphate in the chloroplast. phosphatidate phosphatase (18:1(9Z)/18:1(9Z)), chloroplast, encoded by maker_Scaffold_1521-augustus-gene-0.24 or maker_Scaffold_1571-augustus-gene-0.57.
- 1,2-Diacyl-sn-glycerol (1,2-di-(9Z)-octadecenoyl, 18:1(9Z)/18:1(9Z)) + ATP => ADP + H+ + 1,2-di-(9Z)-octadecenoyl-sn-glycerol 3-phosphate in the chloroplast. diacylglycerol kinase (18:1(9Z)/18:1(9Z)), chloroplast, encoded by maker_Scaffold_1614-snap-gene-0.26 or maker_Scaffold_1527-augustus-gene-0.24.
- Glycerol 3-phosphate + cis-octadec-11-enoyl-[acyl-carrier protein] ((11Z)-n-C18:1) => 1-octadec-11-enoyl-sn-glycerol 3-phosphate + acyl carrier protein in the chloroplast. glycerol-3-phosphate acyltransferase ((11Z)-C18:1) (EC 2.3.1.15), encoded by maker_Scaffold_1801-augustus-gene-0.22.
- 1-octadec-11-enoyl-sn-glycerol 3-phosphate + Palmitoyl-ACP (n-C16:0ACP) => acyl carrier protein + 1-(11Z)-octadecenoyl,2-hexadecanoyl-sn-glycerol 3-phosphate in the chloroplast. 1-octadec-11-enoyl-sn-glycerol 3-phosphate O-acyltransferase (n-C16:0) (ACP substrate), encoded by maker_Scaffold_1801-augustus-gene-0.22 and maker_Scaffold_3256-snap-gene-0.9.
- H2O + 1-(11Z)-octadecenoyl,2-hexadecanoyl-sn-glycerol 3-phosphate => 1,2-Diacyl-sn-glycerol (1-(11Z)-octadecenoyl,2-hexadecanoyl, 18:1(11Z)/16:0) + Phosphate in the chloroplast. phosphatidate phosphatase (18:1(11Z)/16:0), encoded by maker_Scaffold_1521-augustus-gene-0.24 or maker_Scaffold_1571-augustus-gene-0.57.
- 1,2-Diacyl-sn-glycerol (1-(11Z)-octadecenoyl,2-hexadecanoyl, 18:1(11Z)/16:0) + ATP => ADP + H+ + 1-(11Z)-octadecenoyl,2-hexadecanoyl-sn-glycerol 3-phosphate in the chloroplast. diacylglycerol kinase (18:1(11Z)/16:0), encoded by maker_Scaffold_1614-snap-gene-0.26 or maker_Scaffold_1527-augustus-gene-0.24.
- 1,2-Diacyl-sn-glycerol (1-(11Z)-octadecenoyl,2-hexadecanoyl, 18:1(11Z)/16:0) + UDP-6-sulfoquinovose => H+ + Sulfoquinovosyldiacylglycerol (1-(11Z)-octadecenoyl,2-hexadecanoyl, 18:1(11Z)/16:0) + UDP in the chloroplast. sulfolipid synthase (18:1(11Z)/16:0), encoded by maker_Scaffold_474-snap-gene-0.114.
- 1-octadec-11-enoyl-sn-glycerol 3-phosphate + cis-octadec-9-enoyl-[acyl-carrier protein] ((9Z)-n-C18:1) => acyl carrier protein + 1-(11Z)-octadecenoyl,2-(9Z)-octadecenoyl-sn-glycerol 3-phosphate in the chloroplast. 1-octadec-11-enoyl-sn-glycerol 3-phosphate O-acyltransferase ((9Z)-C18:1) (ACP substrate), encoded by maker_Scaffold_1801-augustus-gene-0.22 and maker_Scaffold_3256-snap-gene-0.9.
- H2O + 1-(11Z)-octadecenoyl,2-(9Z)-octadecenoyl-sn-glycerol 3-phosphate => 1,2-Diacyl-sn-glycerol (1-(11Z)-octadecenoyl,2-(9Z)-octadecenoyl, 18:1(11Z)/18:1(9Z)) + Phosphate in the chloroplast. phosphatidate phosphatase (18:1(11Z)/18:1(9Z)), chloroplast, encoded by maker_Scaffold_1521-augustus-gene-0.24 or maker_Scaffold_1571-augustus-gene-0.57.
- 1,2-Diacyl-sn-glycerol (1-(11Z)-octadecenoyl,2-(9Z)-octadecenoyl, 18:1(11Z)/18:1(9Z)) + ATP => ADP + H+ + 1-(11Z)-octadecenoyl,2-(9Z)-octadecenoyl-sn-glycerol 3-phosphate in the chloroplast. diacylglycerol kinase (18:1(11Z)/18:1(9Z)), chloroplast, encoded by maker_Scaffold_1614-snap-gene-0.26 or maker_Scaffold_1527-augustus-gene-0.24.
- 2 Reduced ferredoxin + 2 H+ + O2 + phosphatidylethanolamine (18:0/18:1(9Z)) => 2 Oxidized ferredoxin + 2 H2O + phosphatidylethanolamine (18:0/18:2(9Z,12Z)) in the cytoplasm. oleate desaturase (18:0/18:2(9Z,12Z)), encoded by maker_Scaffold_1346-augustus-gene-0.80 or maker_Scaffold_89-augustus-gene-0.152.
- 2 Reduced ferredoxin + 2 H+ + O2 + phosphatidylethanolamine (18:0/18:2(9Z,12Z)) => 2 Oxidized ferredoxin + 2 H2O + phosphatidylethanolamine (18:0/18:3(5Z,9Z,12Z)) in the cytoplasm. delta5 desaturase (18:0/18:3(5Z,9Z,12Z)), encoded by maker_Scaffold_1346-augustus-gene-0.80 or maker_Scaffold_89-augustus-gene-0.152.
- 2 Reduced ferredoxin + 2 H+ + O2 + phosphatidylethanolamine (18:0/18:3(5Z,9Z,12Z)) => 2 Oxidized ferredoxin + 2 H2O + phosphatidylethanolamine (18:0/18:4(5Z,9Z,12Z,15Z)) in the cytoplasm. linoleate desaturase (18:0/18:4(5Z,9Z,12Z,15Z)), encoded by maker_Scaffold_1346-augustus-gene-0.80 or maker_Scaffold_89-augustus-gene-0.152.
- 2 Reduced ferredoxin + 2 H+ + O2 + phosphatidylethanolamine (18:1(11Z)/18:1(9Z)) => 2 Oxidized ferredoxin + 2 H2O + phosphatidylethanolamine (18:1(11Z)/18:2(9Z,12Z)) in the cytoplasm. oleate desaturase (18:1(11Z)/18:2(9Z,12Z)) (PE), encoded by maker_Scaffold_1346-augustus-gene-0.80 or maker_Scaffold_89-augustus-gene-0.152.
- 2 Reduced ferredoxin + 2 H+ + O2 + phosphatidylethanolamine (18:1(11Z)/18:2(9Z,12Z)) => 2 Oxidized ferredoxin + 2 H2O + phosphatidylethanolamine (18:1(11Z)/18:3(5Z,9Z,12Z)) in the cytoplasm. delta5 desaturase (18:1(11Z)/18:3(5Z,9Z,12Z)) (PE), encoded by maker_Scaffold_1346-augustus-gene-0.80 or maker_Scaffold_89-augustus-gene-0.152.
- 2 Reduced ferredoxin + 2 H+ + O2 + phosphatidylethanolamine (18:1(11Z)/18:3(5Z,9Z,12Z)) => 2 Oxidized ferredoxin + 2 H2O + phosphatidylethanolamine (18:1(11Z)/18:4(5Z,9Z,12Z,15Z)) in the cytoplasm. linoleate desaturase (18:1(11Z)/18:4(5Z,9Z,12Z,15Z)) (PE), encoded by maker_Scaffold_1346-augustus-gene-0.80 or maker_Scaffold_89-augustus-gene-0.152.
- 2 Reduced ferredoxin + 2 H+ + O2 + phosphatidylethanolamine (18:1(9Z)/18:1(9Z)) => 2 Oxidized ferredoxin + 2 H2O + phosphatidylethanolamine (18:1(9Z)/18:2(9Z,12Z)) in the cytoplasm. oleate desaturase (18:1(9Z)/18:2(9Z,12Z)) (PE), encoded by maker_Scaffold_1346-augustus-gene-0.80 or maker_Scaffold_89-augustus-gene-0.152.
- 2 Reduced ferredoxin + 2 H+ + O2 + phosphatidylethanolamine (18:1(9Z)/18:2(9Z,12Z)) => 2 Oxidized ferredoxin + 2 H2O + phosphatidylethanolamine (18:1(9Z)/18:3(5Z,9Z,12Z)) in the cytoplasm. delta5 desaturase (18:1(9Z)/18:3(5Z,9Z,12Z)) (PE), encoded by maker_Scaffold_1346-augustus-gene-0.80 or maker_Scaffold_89-augustus-gene-0.152.
- 2 Reduced ferredoxin + 2 H+ + O2 + phosphatidylethanolamine (18:1(9Z)/18:3(5Z,9Z,12Z)) => 2 Oxidized ferredoxin + 2 H2O + phosphatidylethanolamine (18:1(9Z)/18:4(5Z,9Z,12Z,15Z)) in the cytoplasm. linoleate desaturase (18:1(9Z)/18:4(5Z,9Z,12Z,15Z)) (PE), encoded by maker_Scaffold_1346-augustus-gene-0.80 or maker_Scaffold_89-augustus-gene-0.152.
- 2 Reduced ferredoxin + 2 H+ + O2 + phosphatidylethanolamine (18:1(9Z)/18:3(5Z,9Z,12Z)) => 2 Oxidized ferredoxin + 2 H2O + phosphatidylethanolamine (18:2(9Z,12Z)/18:3(5Z,9Z,12Z)) in the cytoplasm. oleate desaturase (18:2(9Z,12Z)/18:3(5Z,9Z,12Z)) (PE), encoded by maker_Scaffold_1346-augustus-gene-0.80 or maker_Scaffold_89-augustus-gene-0.152.
- coniferonyl-coa + Sulfoquinovosyldiacylglycerol (1-(11Z)-octadecenoyl,2-hexadecanoyl, 18:1(11Z)/16:0) => 2'-O-all-cis-5,9,12,15-octadecatetraenoyl-sulfoquinovosyldiacylglycerol (2'-18:4(5,9,12,15)/18:1(11Z)/16:0) + CoA in the cytoplasm. sulfolipid 2'-O-acyltransferase (2'-18:3(5,9,12,15)/18:1(11Z)/16:0), no gene assigned.
- coniferonyl-coa + Sulfoquinovosyldiacylglycerol (1-(9Z)-octadecenoyl,2-hexadecanoyl, 18:1(9Z)/16:0) => 2'-O-all-cis-5,9,12,15-octadecatetraenoyl-sulfoquinovosyldiacylglycerol (2'-18:4(5,9,12,15)/18:1(9Z)/16:0) + CoA in the cytoplasm. sulfolipid 2'-O-acyltransferase (2'-18:4(5,9,12,15)/18:1(9Z)/16:0), no gene assigned.
- 2'-O-all-cis-5,9,12,15-octadecatetraenoyl-sulfoquinovosyldiacylglycerol (2'-18:4(5,9,12,15)/18:1(9Z)/16:0) + 2 Reduced ferredoxin + 2 H+ + O2 => 2'-O-all-cis-5,9,12,15-octadecatetraenoyl-sulfoquinovosyldiacylglycerol (2'-18:4(5,9,12,15)/18:2(9Z,12Z)/16:0) + 2 Oxidized ferredoxin + 2 H2O in the cytoplasm. oleate desaturase (2'-18:4(5Z,9Z,12Z,15Z)/18:2(9Z,12Z)/16:0), encoded by maker_Scaffold_1346-augustus-gene-0.80 or maker_Scaffold_89-augustus-gene-0.152.
- 2'-O-all-cis-5,9,12,15-octadecatetraenoyl-sulfoquinovosyldiacylglycerol (2'-18:4(5,9,12,15)/18:2(9Z,12Z)/16:0) + 2 Reduced ferredoxin + 2 H+ + O2 => 2'-O-all-cis-5,9,12,15-octadecatetraenoyl-sulfoquinovosyldiacylglycerol (2'-18:4(5,9,12,15)/18:3(9Z,12Z,15Z)/16:0) + 2 Oxidized ferredoxin + 2 H2O in the cytoplasm. linoleate desaturase (2'-18:4(5Z,9Z,12Z,15Z)/18:3(9Z,12Z,15Z)/16:0), encoded by maker_Scaffold_1346-augustus-gene-0.80 or maker_Scaffold_89-augustus-gene-0.152.
- pinolenyl-coa + Sulfoquinovosyldiacylglycerol (1-(11Z)-octadecenoyl,2-hexadecanoyl, 18:1(11Z)/16:0) => 2'-O-all-cis-5,9,12-octadecatrienoyl-sulfoquinovosyldiacylglycerol (2'-18:3(5,9,12)/18:1(11Z)/16:0) + CoA in the cytoplasm. sulfolipid 2'-O-acyltransferase (2'-18:3(5,9,12)/18:1(11Z)/16:0), no gene assigned.
- pinolenyl-coa + Sulfoquinovosyldiacylglycerol (1-(9Z)-octadecenoyl,2-hexadecanoyl, 18:1(9Z)/16:0) => 2'-O-all-cis-5,9,12-octadecatrienoyl-sulfoquinovosyldiacylglycerol (2'-18:3(5,9,12)/18:1(9Z)/16:0) + CoA in the cytoplasm. sulfolipid 2'-O-acyltransferase (2'-18:3(5,9,12)/18:1(9Z)/16:0), no gene assigned.
- 2'-O-all-cis-5,9,12-octadecatrienoyl-sulfoquinovosyldiacylglycerol (2'-18:3(5,9,12)/18:1(9Z)/16:0) + 2 Reduced ferredoxin + 2 H+ + O2 => 2'-O-all-cis-5,9,12-octadecatrienoyl-sulfoquinovosyldiacylglycerol (2'-18:3(5,9,12)/18:2(9Z,12Z)/16:0) + 2 Oxidized ferredoxin + 2 H2O in the cytoplasm. oleate desaturase (2'-18:3(5Z,9Z,12Z)/18:2(9Z,12Z)/16:0), encoded by maker_Scaffold_1346-augustus-gene-0.80 or maker_Scaffold_89-augustus-gene-0.152.
- 2'-O-all-cis-5,9,12-octadecatrienoyl-sulfoquinovosyldiacylglycerol (2'-18:3(5,9,12)/18:2(9Z,12Z)/16:0) + 2 Reduced ferredoxin + 2 H+ + O2 => 2'-O-all-cis-5,9,12-octadecatrienoyl-sulfoquinovosyldiacylglycerol (2'-18:3(5,9,12)/18:3(9Z,12Z,15Z)/16:0) + 2 Oxidized ferredoxin + 2 H2O in the cytoplasm. linoleate desaturase (2'-18:3(5Z,9Z,12Z)/18:3(9Z,12Z,15Z)/16:0), encoded by maker_Scaffold_1346-augustus-gene-0.80 or maker_Scaffold_89-augustus-gene-0.152.
- HSO3 + UDP-glucose => H2O + UDP-6-sulfoquinovose in the chloroplast. UDP-sulfoquinovose synthase (EC 3.13.1.1), encoded by maker_Scaffold_68-augustus-gene-0.81.